One subsystem of Leaf33 (apachecolab/GEM-Generation-Pipeline), a genome-scale metabolic model of an organism or community that the file does not name: 17 reactions and 14 genes.

1. 4-amino-4-deoxychorismate synthase, EC 2.6.1.85
   Chorismate + L-Glutamine => 4-amino-4-deoxychorismate + L-Glutamate  (cytosol)
   Genes: WP_056425397.1 or WP_200911485.1
   Rhea 11672, 11673; KEGG R01716; MetaNetX MNXR95440

2. 4-aminobenzoate synthase, EC 4.1.3.38
   4-amino-4-deoxychorismate => 4-Aminobenzoate + H+ + Pyruvate  (cytosol)
   Genes: WP_200911485.1
   Rhea 16201, 16202; KEGG R05553; MetaNetX MNXR95436

3. Dihydropteroate synthase
   2 Amino 4 hydroxy 6 hydroxymethyl 7 8 dihydropteridine + 4-Aminobenzoate => Dihydropteroate + H_2O  (cytosol)
   Genes: WP_056421868.1
   KEGG R03066; MetaNetX MNXR140386

4. Dihydrofolate synthase, EC 6.3.2.12, 6.3.2.17
   ATP + Dihydropteroate + L-Glutamate => ADP + 7,8-Dihydrofolate + H+ + Phosphate  (cytosol)
   Genes: WP_056424656.1
   Rhea 23584, 23585; KEGG R02237; MetaNetX MNXR140043

5. Dihydrofolate reductase, EC 1.5.1.3
   7,8-Dihydrofolate + H+ + NADPH <=> NADP+ + 5,6,7,8-Tetrahydrofolate  (cytosol)
   Genes: WP_056421718.1 or WP_056422693.1
   Rhea 15009, 15010; KEGG R00939; MetaNetX MNXR190914

6. Dihydroneopterin monophosphate dephosphorylase, EC 3.6.1.-
   Dihydroneopterin monophosphate + H_2O => Dihydroneopterin + Phosphate  (cytosol)
   Genes: WP_056421819.1 or WP_056425304.1
   Rhea 25306, 25307; MetaNetX MNXR151449

7. Dihydroneopterin aldolase reversible, EC 4.1.2.25
   Dihydroneopterin <=> 6-hydroxymethyl dihydropterin + Glycolaldehyde  (cytosol)
   Genes: WP_056422067.1
   Rhea 10540, 10541; MetaNetX MNXR151400

8. 6-hydroxymethyl-dihydropterin pyrophosphokinase, EC 2.7.6.3
   6-hydroxymethyl dihydropterin + ATP => 6-hydroxymethyl-dihydropterin pyrophosphate + AMP + H+  (cytosol)
   Rhea 11412, 11413; KEGG R03503; MetaNetX MNXR145237

9. Dihydropteroate synthase, EC 2.5.1.15
   4-Aminobenzoate + 6-hydroxymethyl-dihydropterin pyrophosphate => Dihydropteroate + Diphosphate  (cytosol)
   Genes: WP_056421868.1
   Rhea 19949, 19950; KEGG R03067; MetaNetX MNXR151976

10. Dihydroneopterin triphosphate pyrophosphatase, EC 3.6.1.67
   2-Amino-4-hydroxy-6-(erythro-1,2,3-trihydroxypropyl)dihydropteridine triphosphate + H_2O => Dihydroneopterin monophosphate + H+ + Diphosphate  (cytosol)
   Genes: WP_056421819.1 or WP_056425304.1 or WP_056425756.1
   Rhea 25302, 25303; MetaNetX MNXR192418

11. Methenyltetrahydrofolate cyclohydrolase, EC 1.5.1.15, 3.5.4.9
   H_2O + 5,10-Methenyltetrahydrofolate <=> 10-Formyltetrahydrofolate + H+  (cytosol)
   Genes: WP_056421881.1
   Rhea 23700, 23701; KEGG R01655; MetaNetX MNXR188454

12. Dihydropteroate synthase, EC 2.5.1.15
   2 Amino 4 hydroxy 6 hydroxymethyl 7 8 dihydropteridine diphosphate + 4-Aminobenzoate => Dihydropteroate + Diphosphate  (cytosol)
   Genes: WP_056421868.1
   KEGG R03067; MetaNetX MNXR151976

13. Folate reductase, EC 1.5.1.3
   Folate + H+ + NADPH => 7,8-Dihydrofolate + NADP+  (cytosol)
   Genes: WP_056421718.1
   Rhea 31103, 31104; KEGG R02236; MetaNetX MNXR97400

14. 5 formethyltetrahydrofolate cyclo ligase, EC 6.3.3.2
   5-Formyltetrahydrofolate + ATP => ADP + 5,10-Methenyltetrahydrofolate + Phosphate  (cytosol)
   Genes: WP_056424342.1
   Rhea 10488, 10489; KEGG R02301; MetaNetX MNXR153621

15. Methylenetetrahydrofolate dehydrogenase (NADP), EC 1.5.1.5
   5,10-Methylenetetrahydrofolate + NADP+ <=> 5,10-Methenyltetrahydrofolate + NADPH  (cytosol)
   Genes: WP_056421881.1
   Rhea 22812, 22813; KEGG R01220; MetaNetX MNXR188456

16. 2-amino-4-hydroxy-6-hydroxymethyldihydropteridine diphosphokinase
   2 Amino 4 hydroxy 6 hydroxymethyl 7 8 dihydropteridine + ATP => 2 Amino 4 hydroxy 6 hydroxymethyl 7 8 dihydropteridine diphosphate + AMP + H+  (cytosol)
   Genes: WP_056426628.1
   KEGG R03503; MetaNetX MNXR145237

17. 5,10-methylenetetrahydrofolate reductase (NADH), EC 1.5.1.20
   2 H+ + 5,10-Methylenetetrahydrofolate + NADH => 5-Methyltetrahydrofolate + NAD+  (cytosol)
   Genes: WP_056422587.1
   Rhea 19821, 19822; KEGG R07168; MetaNetX MNXR145716

Subsystem: Folate metabolism